One subsystem of metaCyc (sthiele/pyasp), a genome-scale metabolic model of an organism or community that the file does not name: 3 reactions.
The model file names no subsystems; reactions are grouped by the subsystem or pathway that their identifiers have in BiGG, VMH, KEGG or MetaCyc, so a group may be only a fragment of its pathway.

- L-quinate: C7H11O6 + NAD(P)+: ⇌ 3-dehydroquinate: C7H9O6 + NAD(P)H: HNAD(P)+ + H+: H in the CCO-CYTOSOL. Quinate:NAD+ 5-oxidoreductase, no gene assigned.
- NADP+: C21H25N7O17P3 + prephenate: C10H8O6 ⇌ 4-hydroxyphenylpyruvate: C9H7O4 + NADPH: C21H26N7O17P3 + CO2: CO2 in the CCO-CYTOSOL. Prephenate:NADP+ oxidoreductase(decarboxylating), no gene assigned.
- prephenate: C10H8O6 + L-aspartate: C4H6NO4 ⇌ L-arogenate: C10H12NO5 + oxaloacetate: C4H2O5 in the CCO-CYTOSOL. L-Aspartate:2-oxoglutarate aminotransferase, no gene assigned.

Subsystem: Phenylalanine, tyrosine and tryptophan biosynthesis